One subsystem of iMR1_799_fix (Fxe/biomodels), a genome-scale metabolic model of Shewanella oneidensis MR-1: 7 reactions and 11 genes.

- ATP + L-Glutamate + Ammonium -> ADP + L-Glutamine + H+ + Phosphate in the cytoplasm. glutamine synthetase (EC 6.3.1.2), encoded by SO_4410.
- ATP + L-Glutamine + tRNA(Gln) -> AMP + L-Glutaminyl-tRNA(Gln) + Diphosphate in the cytoplasm. Glutaminyl-tRNA synthetase (EC 6.1.1.18), encoded by SO_1786.
- L-Glutamine + H2O -> L-Glutamate + Ammonium in the cytoplasm. glutaminase (EC 1.4.1.13, 1.4.7.1, 3.5.1.2), encoded by (SO_3365) or (SO_0613 and SO_2221).
- L-Glutamate + H2O + NAD+ <-> 2-Oxoglutarate + H+ + NADH + Ammonium in the cytoplasm. glutamate dehydrogenase (NAD), encoded by SO_2593.
- 2-Oxoglutarate + L-Glutamine + H+ + NADPH -> 2 L-Glutamate + NADP+ in the cytoplasm. glutamate synthase (NADPH), encoded by (SO_0750 and SO_1325) or (SO_1324 and SO_1325).
- ATP + L-Glutamate + tRNA (Glu) -> AMP + L-Glutamyl-tRNA(Glu) + Diphosphate in the cytoplasm. Glutamyl-tRNA synthetase (EC 6.1.1, 6.1.1.17, 6.1.1.24), encoded by SO_3130.
- L-Glutamyl-tRNA(Glu) + H+ + NADPH -> L-Glutamate 1-semialdehyde + NADP+ + tRNA (Glu) in the cytoplasm. glutamyl-tRNA reductase (EC 1.2.1.70), encoded by SO_3834.

Subsystem: Glutamate Metabolism